De Novo Triacylglycerol Biosynthesis TG(22:0/22:6(4Z,7Z,10Z,13Z,16Z,19Z)/20:3(8Z,11Z,14Z)) (SMP0036312, PW037214)

Organism: Homo sapiens
Category: Metabolic

Description:
A triglyceride (TG, triacylglycerol, TAG, or triacylglyceride) is an ester derived from glycerol and three fatty acids. Triglycerides are the main constituents of body fat in humans and other animals, as well as vegetable fat. They are also present in the blood to enable the bidirectional transference of adipose fat and blood glucose from the liver, and are a major component of human skin oils. (Wikipedia) De novo biosynthesis of triglycerides is also known as the phosphatidic acid pathway, and it is mainly associated with the liver and adipose tissue. All membrane-localized enzymes are coloured dark green in the image. First, dihydroxyacetone phosphate (or glycerone phosphate) from glycolysis is used by the cytosolic enzyme glycerol-3-phosphate dehydrogenase [NAD(+)] to synthesize sn-glycerol 3-phosphate. Second, the mitochondrial outer membrane enzyme glycerol-3-phosphate acyltransferase esterifies an acyl-group to the sn-1 position of sn-glycerol 3-phosphate to form 1-acyl-sn-glycerol 3-phosphate (lysophosphatidic acid or LPA). The next three steps are localized to the endoplasmic reticulum membrane. The enzyme 1-acyl-sn-glycerol-3-phosphate acyltransferase converts LPA into phosphatidic acid (1,2-diacyl-sn-glycerol 3-phosphate) by esterifying an acyl-group to the sn-2 position of the glycerol backbone. Next, magnesium-dependent phosphatidate phosphatase catalyzes the conversion of phosphatidic acid into diacylglycerol. Last, the enzyme diacylglycerol O-acyltransferase synthesizes triacylglycerol from diacylglycerol and a fatty acyl-CoA.

Reactions and transport:
1. NADH + Dihydroxyacetone phosphate + Hydrogen Ion => NAD + Glycerol 3-phosphate; catalyst: Glycerol-3-phosphate dehydrogenase [NAD(+)], cytoplasmic (GPD1)
2. Docosanoyl-CoA + Glycerol 3-phosphate => Coenzyme A + LPA(22:0/0:0); catalyst: Glycerol-3-phosphate acyltransferase 1, mitochondrial (GPAM)
3. Docosahexaenoyl-CoA + LPA(22:0/0:0) => Coenzyme A + PA(22:0/22:6(4Z,7Z,10Z,13Z,16Z,19Z)); catalyst: 1-acyl-sn-glycerol-3-phosphate acyltransferase alpha (AGPAT1)
4. Water + PA(22:0/22:6(4Z,7Z,10Z,13Z,16Z,19Z)) => DG(22:0/22:6(4Z,7Z,10Z,13Z,16Z,19Z)/0:0) + Phosphate; catalyst: Phosphatidate phosphatase LPIN1 (LPIN1)
5. DG(22:0/22:6(4Z,7Z,10Z,13Z,16Z,19Z)/0:0) + Dihomo-gamma-Linolenoyl-CoA => Coenzyme A + TG(22:0/22:6(4Z,7Z,10Z,13Z,16Z,19Z)/20:3(8Z,11Z,14Z)); catalyst: Diacylglycerol O-acyltransferase 1 (DGAT1)

Linked pathways:
Glycolysis via Dihydroxyacetone phosphate

Proteins:
Glycerol-3-phosphate acyltransferase 1, mitochondrial (GPAM, Q9HCL2); Glycerol-3-phosphate dehydrogenase [NAD(+)], cytoplasmic (GPD1, P21695); 1-acyl-sn-glycerol-3-phosphate acyltransferase alpha (AGPAT1, Q99943); Diacylglycerol O-acyltransferase 1 (DGAT1, O75907); Phosphatidate phosphatase LPIN1 (LPIN1, Q14693)

Metabolites:
Coenzyme A; DG(22:0/22:6(4Z,7Z,10Z,13Z,16Z,19Z)/0:0); Dihomo-gamma-Linolenoyl-CoA; Dihydroxyacetone phosphate; Docosahexaenoyl-CoA; Docosanoyl-CoA; Glycerol 3-phosphate; Hydrogen Ion; LPA(22:0/0:0); NAD; NADH; PA(22:0/22:6(4Z,7Z,10Z,13Z,16Z,19Z)); Phosphate; TG(22:0/22:6(4Z,7Z,10Z,13Z,16Z,19Z)/20:3(8Z,11Z,14Z)); Water

References:
PMID 18238778, PMID 21873652, PMID 16214399, PMID 8944226, PMID 24549054, PMID 7772607, PMID 14702039, PMID 17974005